MEintmetabat2297Balanced (celawson87/reverseEcology): Isobutyryl-CoA to Propionyl-CoA Module|Isoleucine degradation|Acetone Butanol Ethanol Synthesis|Acetyl-CoA fermentation to Butyrate|Valine degradation
Organism: an organism or community that the file does not name
3 reactions and 2 genes.

1. Butanoyl-CoA:(acceptor) 2,3-oxidoreductase (rxn00868), EC 1.3.1.44, 1.3.99.2
   NAD + Butyryl-CoA -> H+ + Crotonyl-CoA + NADH  (cytoplasm)
   Genes: kb|g.236106.CDS.1147 or kb|g.236106.CDS.127

2. 2-Methylpropanoyl-CoA:oxygen 2,3-oxidoreductase (rxn01923), EC 1.3.99.2
   2 Isobutyryl-CoA + O2 -> 2 H2O + 2 Methacrylyl-CoA  (cytoplasm)
   Genes: kb|g.236106.CDS.1147 or kb|g.236106.CDS.127

3. (S)-2-methylbutanoyl-CoA:oxygen 2,3-oxidoreductase (rxn02268), EC 1.3.99.2
   O2 + 2 2-Methylbutyryl-CoA -> 2 H2O + 2 Tiglyl-CoA  (cytoplasm)
   Genes: kb|g.236106.CDS.1147 or kb|g.236106.CDS.127